One subsystem of AGORA2 Escherichia coli DEC15A, a genome-scale metabolic model of Escherichia coli DEC15A, version 2.01: 5 reactions and 6 genes.

1. 6-phospho-3-hexuloisomerase, EC 5.3.1.27
   D-arabino-6-Phospho-hex-3-ulose <=> D-Fructose 6-phosphate  (cytosol)
   Genes: BC78_RS02415 or WP_001149581.1

2. alpha,beta-Dihydroxyethyl-TPP:formaldehyde glycolaldehydetransferase
   alpha,beta-Dihydroxyethyl-ThDP + formaldehyde <=> glycerone + H+ + Thiamine diphosphate  (cytosol)
   Genes: WP_000006806.1

3. D-Xylulose-5-phosphate:formaldehyde glycolaldehydetransferase
   formaldehyde + D-xylulose 5-phosphate(2-) <=> glycerone + Glyceraldehyde 3-phosphate  (cytosol)
   Genes: WP_000006806.1

4. formaldehyde dehydrogenase, EC 1.1.1, 1.1.1.284
   hydroxymethylglutathione + NAD+ <=> S-formylglutathionate(1-) + H+ + NADH  (cytosol)
   Genes: WP_000842102.1 or BC78_RS22065

5. S-(hydroxymethyl)glutathione:NADP+ oxidoreductase, EC 1.1.1.284
   S-(hydroxymethyl)glutathione(1-) + NADP+ <=> S-formylglutathionate(1-) + H+ + NADPH  (cytosol)
   Genes: WP_000646150.1 or (BC78_RS22065 or WP_000842102.1)

Subsystem: Methane metabolism